EMBL GEMs Actinomyces odontolyticus ATCC 17982: Nucleotide Salvage Pathway
Organism: Actinomyces odontolyticus ATCC 17982
67 reactions and 39 genes.
The model file names no subsystems; reactions are grouped by the subsystem or pathway that their identifiers have in BiGG, VMH, KEGG or MetaCyc, so a group may be only a fragment of its pathway.

1. Adenosine deaminase (ADA), EC 3.5.4.4
   Adenosine + H+ + H2O -> Inosine + Ammonium  (cytosol)
   Genes: WP_003792955.1 or WP_034512149.1

2. Purine-nucleoside phosphorylase (Inosine) (PUNP5), EC 2.4.2.15
   Inosine + Phosphate <-> Hypoxanthine + Alpha-D-Ribose 1-phosphate  (cytosol)
   Genes: WP_003793029.1

3. Hypoxanthine phosphoribosyltransferase (Hypoxanthine) (HXPRT), EC 2.4.2.8
   Hypoxanthine + 5-Phospho-alpha-D-ribose 1-diphosphate -> IMP + Diphosphate  (cytosol)
   Genes: WP_003791715.1 or WP_034512094.1

4. Purine-nucleoside phosphorylase (Deoxyinosine) (PUNP6), EC 2.4.2.4
   Deoxyinosine + Phosphate <-> 2-Deoxy-D-ribose 1-phosphate + Hypoxanthine  (cytosol)
   Genes: WP_003793029.1

5. Deoxyuridine phosphorylase (DURIPP), EC 2.4.2.4
   Deoxyuridine + Phosphate <-> 2-Deoxy-D-ribose 1-phosphate + Uracil  (cytosol)
   Genes: WP_003790438.1

6. Purine-nucleoside phosphorylase (Deoxyadenosine) (PUNP2), EC 2.4.2.1
   Deoxyadenosine + Phosphate <-> 2-Deoxy-D-ribose 1-phosphate + Adenine  (cytosol)
   Genes: WP_003790438.1 or WP_003793029.1

7. Purine-nucleoside phosphorylase (Deoxyguanosine) (PUNP4), EC 2.4.2.4
   Deoxyguanosine + Phosphate <-> 2-Deoxy-D-ribose 1-phosphate + Guanine  (cytosol)
   Genes: WP_003793029.1

8. Thymidine phosphorylase (TMDPP), EC 2.4.2.4
   Phosphate + Thymidine <-> 2-Deoxy-D-ribose 1-phosphate + Thymine  (cytosol)
   Genes: WP_003790442.1

9. Guanine phosphoribosyltransferase (GUAPRT), EC 2.4.2.8
   Guanine + 5-Phospho-alpha-D-ribose 1-diphosphate -> GMP + Diphosphate  (cytosol)
   Genes: WP_003791715.1 or WP_034512094.1

10. Guanylate kinase (GMP:ATP) (GK1), EC 2.7.4.8
   ATP + GMP <-> ADP + GDP  (cytosol)
   Genes: WP_003792399.1

11. Purine-nucleoside phosphorylase (Guanosine) (PUNP3), EC 2.4.2.15
   Guanosine + Phosphate <-> Guanine + Alpha-D-Ribose 1-phosphate  (cytosol)
   Genes: WP_003793029.1

12. Purine-nucleoside phosphorylase (Adenosine) (PUNP1), EC 2.4.2.1
   Adenosine + Phosphate <-> Adenine + Alpha-D-Ribose 1-phosphate  (cytosol)
   Genes: WP_003790438.1 or WP_003793029.1

13. Adenine phosphoribosyltransferase (ADPT), EC 2.4.2.8
   Adenine + 5-Phospho-alpha-D-ribose 1-diphosphate -> AMP + Diphosphate  (cytosol)
   Genes: WP_003792514.1

14. Purine-nucleoside phosphorylase (Xanthosine) (PUNP7), EC 2.4.2.1
   Phosphate + Xanthosine <-> Alpha-D-Ribose 1-phosphate + Xanthine  (cytosol)
   Genes: WP_003793029.1

15. Pyrimidine-nucleoside phosphorylase (uracil) (PYNP2r), EC 2.4.2.3
   Phosphate + Uridine <-> Alpha-D-Ribose 1-phosphate + Uracil  (cytosol)

16. Uracil phosphoribosyltransferase (UPPRT), EC 2.4.2.9
   5-Phospho-alpha-D-ribose 1-diphosphate + Uracil -> Diphosphate + UMP  (cytosol)
   Genes: WP_003791792.1 or WP_003792391.1

17. UMP kinase (UMPK), EC 2.7.4.4
   ATP + UMP <-> ADP + UDP  (cytosol)
   Genes: WP_003792434.1 or WP_003792812.1

18. Xanthine phosphoribosyltransferase (XPPT), EC 2.4.2.8
   5-Phospho-alpha-D-ribose 1-diphosphate + Xanthine -> Diphosphate + Xanthosine 5'-phosphate  (cytosol)
   Genes: WP_003791715.1

19. Adenylate kinase (ADK1), EC 2.7.4.3
   AMP + ATP <-> 2 ADP  (cytosol)
   Genes: WP_003790584.1

20. Adentylate kinase (GTP) (ADK3), EC 2.7.4.4
   AMP + GTP <-> ADP + GDP  (cytosol)
   Genes: WP_003790584.1

21. Adenosine kinase (ADNK1), EC 2.7.1.74
   Adenosine + ATP -> ADP + AMP + H+  (cytosol)
   Genes: WP_003790584.1

22. ATP amine hydrolysis (spontaneous) (ATPHs), EC 3.5.4.18
   ATP + H+ + H2O -> ITP + Ammonium  (cytosol)
   Genes: none (spontaneous)

23. Adentylate kinase (ITP) (ADK4)
   AMP + ITP <-> ADP + IDP  (cytosol)
   Genes: WP_003790584.1

24. Nucleoside-triphosphatase (ITP) (NTP10), EC 3.6.1.5
   H2O + ITP -> H+ + IDP + Phosphate  (cytosol)
   Genes: WP_003793251.1

25. Nucleoside triphosphate pyrophosphorylase (itp) (NTPP9), EC 3.6.1.8
   H2O + ITP -> H+ + IMP + Diphosphate  (cytosol)
   Genes: WP_003790008.1

26. Cytosine deaminase (CSND), EC 3.5.4.1
   Cytosine + H+ + H2O -> Ammonium + Uracil  (cytosol)
   Genes: WP_081445773.1

27. Cytidine deaminase (CYTD), EC 3.5.4.5
   Cytidine + H+ + H2O -> Ammonium + Uridine  (cytosol)
   Genes: WP_003790444.1

28. Cytidylate kinase (CMP) (CYTK1), EC 2.7.4.25
   ATP + CMP <-> ADP + CDP  (cytosol)
   Genes: WP_003792434.1

29. Nucleoside-diphosphate kinase (ATP:CDP) (NDPK3), EC 2.7.4.6
   ATP + CDP <-> ADP + CTP  (cytosol)
   Genes: WP_003792595.1

30. Nucleoside-triphosphatase (CTP) (NTP5), EC 3.6.1.5
   CTP + H2O -> CDP + H+ + Phosphate  (cytosol)
   Genes: WP_003793251.1

31. Ribonucleoside-diphosphate reductase (CDP) (RNDR3), EC 1.17.4.1
   CDP + Reduced thioredoxin -> DCDP + H2O + Oxidized thioredoxin  (cytosol)
   Genes: WP_003791022.1 or (WP_003791682.1 and WP_003796962.1)

32. Cytidylate kinase (dCMP) (CYTK2), EC 2.7.4.25
   ATP + DCMP <-> ADP + DCDP  (cytosol)
   Genes: WP_003792434.1

33. Nucleoside-diphosphate kinase (ATP:dCDP) (NDPK7), EC 2.7.4.6
   ATP + DCDP <-> ADP + DCTP  (cytosol)
   Genes: WP_003792595.1

34. DCTP deaminase (DCTPD), EC 3.5.4.13
   DCTP + H+ + H2O -> DUTP + Ammonium  (cytosol)
   Genes: WP_003791007.1

35. DUTP diphosphatase (DUTPDP), EC 3.6.1.23
   DUTP + H2O -> DUMP + H+ + Diphosphate  (cytosol)
   Genes: WP_003790155.1

36. Thymidylate synthase (TMDS), EC 2.1.1.45
   DUMP + 5,10-Methylenetetrahydrofolate -> 7,8-Dihydrofolate + DTMP  (cytosol)
   Genes: WP_003789920.1

37. DTMP kinase (DTMPK), EC 2.7.4.9
   ATP + DTMP <-> ADP + DTDP  (cytosol)
   Genes: WP_003791884.1

38. Nucleoside-diphosphate kinase (ATP:dTDP) (NDPK4), EC 2.7.4.6
   ATP + DTDP <-> ADP + DTTP  (cytosol)
   Genes: WP_003792595.1

39. Nucleoside triphosphate pyrophosphorylase (dttp) (NTPP7), EC 3.6.1.19
   DTTP + H2O -> DTMP + H+ + Diphosphate  (cytosol)
   Genes: WP_003790155.1

40. Uridylate kinase (dUMP) (URIDK2r), EC 2.7.4.9
   ATP + DUMP <-> ADP + DUDP  (cytosol)
   Genes: WP_003791884.1 or WP_003792434.1

41. Nucleoside-diphosphate kinase (ATP:dUDP) (NDPK6), EC 2.7.4.6
   ATP + DUDP <-> ADP + DUTP  (cytosol)
   Genes: WP_003792595.1

42. Nucleoside triphosphate pyrophosphorylase (dctp) (NTPP3), EC 3.6.1.65
   DCTP + H2O -> DCMP + H+ + Diphosphate  (cytosol)
   Genes: WP_003790155.1

43. Ribonucleoside triphosphate reductase  CTP (RNTR3), EC 1.17.4.2
   CTP + Reduced thioredoxin -> DCTP + H2O + Oxidized thioredoxin  (cytosol)
   Genes: WP_003791022.1 or WP_003791087.1

44. Deoxyadenosine deaminase (DADA), EC 3.5.4.4
   Deoxyadenosine + H+ + H2O -> Deoxyinosine + Ammonium  (cytosol)
   Genes: WP_003792955.1 or WP_034512149.1

45. Deoxyguanylate kinase (dGMP:ATP) (DGK1), EC 2.7.4.8
   ATP + DGMP <-> ADP + DGDP  (cytosol)
   Genes: WP_003792399.1

46. Nucleoside-diphosphate kinase (ATP:dGDP) (NDPK5), EC 2.7.4.6
   ATP + DGDP <-> ADP + DGTP  (cytosol)
   Genes: WP_003792595.1

47. Nucleoside triphosphate tripolyhydrolase (NTPTP1), EC 3.1.5.1
   DGTP + H2O -> Deoxyguanosine + Inorganic triphosphate  (cytosol)
   Genes: WP_003793061.1

48. Diguanylate cyclase (DGUNC)
   2 GTP -> 2 Diphosphate + Cyclic diguanosine monophosphate  (cytosol)
   Genes: WP_003790734.1 or WP_003791043.1 or WP_003791287.1 or WP_003791298.1 or WP_003791351.1 or WP_081445761.1

49. GTP diphosphohydrolase (GTPH1), EC 3.6.1.5
   GTP + 2 H2O -> GMP + 2 H+ + 2 Phosphate  (cytosol)
   Genes: WP_003792513.1

50. GTP amine hydrolysis (spontaneous) (GTPHs)
   GTP + H+ + H2O -> Ammonium + XTP  (cytosol)
   Genes: none (spontaneous)

51. Nucleoside triphosphate pyrophosphorylase (xtp) (NTPP11), EC 3.6.1.66
   H2O + XTP -> H+ + Diphosphate + Xanthosine 5'-phosphate  (cytosol)
   Genes: WP_003790008.1

52. Linear diguanylate phosphodiesterase (LDGUNPD)
   H2O + 5-Phosphoguanylyl(3->5)guanosine -> 2 GMP + H+  (cytosol)

53. Nucleoside-diphosphate kinase (ATP:GDP) (NDPK1), EC 2.7.4.6
   ATP + GDP <-> ADP + GTP  (cytosol)
   Genes: WP_003792595.1

54. Nucleoside-diphosphate kinase (ATP:UDP) (NDPK2), EC 2.7.4.6
   ATP + UDP <-> ADP + UTP  (cytosol)
   Genes: WP_003792595.1

55. Ribonucleoside triphosphate reductase  UTP (RNTR4), EC 1.17.4.2
   Reduced thioredoxin + UTP -> DUTP + H2O + Oxidized thioredoxin  (cytosol)
   Genes: WP_003791022.1 or WP_003791087.1

56. Nicotinate-nucleotide adenylyltransferase (NNATr), EC 2.7.7.18
   ATP + H+ + Nicotinate D-ribonucleotide <-> Deamino-NAD+ + Diphosphate  (cytosol)
   Genes: WP_003792632.1

57. 5'-nucleotidase (UMP) (NTD2pp), EC 3.1.3.5
   H2O + UMP -> Phosphate + Uridine  (periplasm)
   Genes: WP_003790454.1

58. Nucleoside-triphosphatase (GTP) (NTP3), EC 3.6.5.6
   GTP + H2O -> GDP + H+ + Phosphate  (cytosol)
   Genes: WP_003793251.1

59. Nucleoside triphosphate tripolyhydrolase (NTPTP2)
   GTP + H2O -> Guanosine + Inorganic triphosphate  (cytosol)
   Genes: WP_003793061.1

60. Ribonucleoside-diphosphate reductase (ADP) (RNDR1), EC 1.17.4.1
   ADP + Reduced thioredoxin -> DADP + H2O + Oxidized thioredoxin  (cytosol)
   Genes: WP_003791022.1

61. Deoxyadenylate kinase (DADK), EC 2.7.4.3
   ATP + DAMP <-> ADP + DADP  (cytosol)
   Genes: WP_003790584.1 or WP_003791427.1

62. Nucleoside-diphosphate kinase (ATP:dADP) (NDPK8), EC 2.7.4.6
   ATP + DADP <-> ADP + DATP  (cytosol)
   Genes: WP_003792595.1

63. Nucleoside triphosphate pyrophosphorylase (datp) (NTPP5), EC 3.6.1.19
   DATP + H2O -> DAMP + H+ + Diphosphate  (cytosol)
   Genes: WP_003792540.1

64. Ribonucleoside-diphosphate reductase (GDP) (RNDR2), EC 1.17.4.1
   GDP + Reduced thioredoxin -> DGDP + H2O + Oxidized thioredoxin  (cytosol)
   Genes: WP_003791022.1 or (WP_003791682.1 and WP_003796962.1)

65. Ribonucleoside-diphosphate reductase (UDP) (RNDR4), EC 1.17.4.1
   Reduced thioredoxin + UDP -> DUDP + H2O + Oxidized thioredoxin  (cytosol)
   Genes: WP_003791022.1

66. Ribonucleoside triphosphate reductase  ATP (RNTR1), EC 1.17.4.2
   ATP + Reduced thioredoxin -> DATP + H2O + Oxidized thioredoxin  (cytosol)
   Genes: WP_003791022.1 or WP_003791087.1

67. Ribonucleoside triphosphate reductase  GTP (RNTR2), EC 1.17.4.2
   GTP + Reduced thioredoxin -> DGTP + H2O + Oxidized thioredoxin  (cytosol)
   Genes: WP_003791022.1 or WP_003791087.1